AGORA2 Streptococcus mutans TCI 92: Glutamate metabolism
Organism: Streptococcus mutans TCI 92
6 reactions and 11 genes.

- D-Glutamate <=> 5-Oxo-D-proline + H2O in the cytosol. D-Glutamate hydro-lyase (cyclizing), encoded by WP_002261940.1 or K5K_RS0103525.
- D-Glutamate <=> L-glutamate in the cytosol. glutamate racemase (EC 5.1.1.3), encoded by (WP_002262556.1 or K5K_RS0107780) or I6L88_RS05240. MetaNetX MNXR31606.
- ATP + L-glutamate + H+ <=> ADP + L-Glutamyl 1-phosphate in the cytosol. ATP:L-glutamate 1-phosphotransferase, encoded by WP_002279636.1 or K5K_RS0101605.
- ATP + L-glutamate + Ammonium => ADP + L-glutamine + H+ + phosphate in the cytosol. Glutamine Synthetase (EC 6.3.1.2), encoded by K5K_RS0101620. Rhea 16172; KEGG R00253; MetaNetX MNXR100024.
- 2 L-glutamate + NADP+ <=> 2-Oxoglutarate + L-glutamine + H+ + NADPH in the cytosol. L-Glutamate:NADP+ oxidoreductase (transaminating) (EC 1.4.1.13), encoded by (K5K_RS0101625 or K5K_RS0101630) and unknown gene. MetaNetX MNXR31609.
- L-glutamate + H2O + NADP+ <=> 2-Oxoglutarate + H+ + NADPH + Ammonium in the cytosol. glutamate dehydrogenase (NADP) (EC 1.4.1.4), encoded by K5K_RS0104080. MetaNetX MNXR82980.

Genes: WP_002279636.1, K5K_RS0101605, K5K_RS0101620, K5K_RS0104080, WP_002261940.1, K5K_RS0103525, K5K_RS0101625, K5K_RS0101630, WP_002262556.1, K5K_RS0107780, I6L88_RS05240